Path2Models BMID000000141134: Phenylalanine, tyrosine and tryptophan biosynthesis
Organism: Clostridium cellulovorans (strain ATCC 35296 / DSM 3052 / OCM 3 / 743B)
29 reactions and 44 genes.
The model assigns no subsystems; reactions are grouped by the KEGG pathway of their KEGG reaction, so a group may be only a fragment of its pathway. Arrows are two-way because the pipeline did not curate directions.

reaction | equation | compartment | EC | gene rule | PMID
L-serine hydro-lyase [adding 1-C-(indol-3-yl)glycerol 3-phosphate; L-tryptophan and glyceraldehyde-3-phosphate-forming] | H2O + D-glyceraldehyde 3-phosphate + L-tryptophan zwitterion <-> L-serine + (1S,2R)-1-C-(indol-3-yl)glycerol 3-phosphate(2-) | intracellular | 4.2.1.20 | Clocel_2159 or Clocel_2160 or Clocel_2504 or MetaCyc_GIXD_2225_MONOMER or MetaCyc_GIXD_2224_MONOMER or MetaCyc_GIXD_2571_MONOMER | -
(1S,2R)-1-C-(indol-3-yl)glycerol 3-phosphate D-glyceraldehyde-3-phosphate-lyase | indole + D-glyceraldehyde 3-phosphate <-> (1S,2R)-1-C-(indol-3-yl)glycerol 3-phosphate(2-) | intracellular | 4.1.2.8, 4.2.1.20 | Clocel_2159 or MetaCyc_GIXD_2225_MONOMER or MetaCyc_GIXD_2224_MONOMER or MetaCyc_GIXD_2571_MONOMER | -
1-(2-Carboxyphenylamino)-1-deoxy-D-ribulose-5-phosphate carboxy-lyase(cyclizing) | H(+) + 1-(2-carboxylatophenylamino)-1-deoxy-D-ribulose 5-phosphate(3-) <-> CO(2) + H2O + (1S,2R)-1-C-(indol-3-yl)glycerol 3-phosphate(2-) | intracellular | 4.1.1.48 | Clocel_2162 or MetaCyc_GIXD_2227_MONOMER | -
prephenate hydro-lyase (decarboxylating; phenylpyruvate-forming) | H(+) + prephenate <-> CO(2) + H2O + keto-phenylpyruvate | intracellular | 1.3.1.12, 4.2.1.51, 4.2.1.91 | Clocel_0333 or MetaCyc_GIXD_370_MONOMER | -
L-arogenate hydro-lyase (decarboxylating; L-phenylalanine-forming) | H(+) + L-arogenate(1-) <-> CO(2) + H2O + L-phenylalanine | intracellular | 4.2.1.51, 4.2.1.91 | Clocel_0333 | -
Prephenate:NAD+ oxidoreductase(decarboxylating) | prephenate + NAD(+) <-> NADH(2-) + CO(2) + 3-(4-hydroxyphenyl)pyruvate | intracellular | 1.3.1.12, 1.3.1.43, 1.3.1.52 | Clocel_0336 or MetaCyc_GIXD_373_MONOMER | -
L-tyrosine:2-oxoglutarate aminotransferase | 2-oxoglutarate + L-tyrosine zwitterion <-> 3-(4-hydroxyphenyl)pyruvate + L-glutamate | intracellular | 2.6.1.1, 2.6.1.5, 2.6.1.57, 2.6.1.9 | Clocel_1948 or Clocel_2059 or Clocel_3812 or Clocel_3179 or MetaCyc_GIXD_4324_MONOMER | -
Prephenate:NADP+ oxidoreductase(decarboxylating) | CO(2) + 3-(4-hydroxyphenyl)pyruvate + NADPH <-> NADP(+) + prephenate | intracellular | 1.3.1.13, 1.3.1.43 | Clocel_0336 or MetaCyc_GIXD_373_MONOMER | -
Shikimate:NADP+ 3-oxidoreductase | H(+) + NADPH + 3-Dehydroshikimate <-> NADP(+) + shikimate | intracellular | 1.1.1.25, 1.1.1.282 | Clocel_1279 or MetaCyc_GIXD_1317_MONOMER | -
ATP:shikimate 3-phosphotransferase | H(+) + 3-phosphoshikimate + ADP <-> ATP + shikimate | intracellular | 2.7.1.71 | Clocel_0332 or MetaCyc_GIXD_1466_MONOMER or MetaCyc_GIXD_369_MONOMER | -
Shikimate:pyrroloquinoline-quinone 3-oxidoreductase | 3-Dehydroshikimate + pyrroloquinoline quinol(3-) <-> pyrroloquinoline quinone + shikimate | intracellular | 1.1.5.8, 1.1.99.25 | Clocel_1279 | -
shikimate:NAD+ 3-oxidoreductase | H(+) + NADH(2-) + 3-Dehydroshikimate <-> shikimate + NAD(+) | intracellular | 1.1.1.-, 1.1.1.25, 1.1.1.282 | Clocel_1279 | -
L-phenylalanine:NAD+ oxidoreductase (deaminating) | H2O + NAD(+) + L-phenylalanine <-> H(+) + NADH(2-) + NH4(+) + keto-phenylpyruvate | intracellular | 1.4.1.20, 1.4.1.9 | Clocel_1948 or Clocel_2059 or Clocel_3179 or Clocel_3812 | -
chorismate pyruvate-lyase (amino-accepting; anthranilate-forming) | H(+) + anthranilate + H2O + pyruvate <-> NH4(+) + chorismate(2-) | intracellular | 4.1.3.27 | Clocel_2158 | -
5-O-(1-Carboxyvinyl)-3-phosphoshikimate phosphate-lyase (chorismate-forming) | chorismate(2-) + phosphate <-> 5-O-(1-carboxylatovinyl)-3-phosphonatoshikimate | intracellular | 4.2.3.5 | Clocel_0334 or MetaCyc_GIXD_103_MONOMER or MetaCyc_GIXD_371_MONOMER | -
Phosphoenolpyruvate:3-phosphoshikimate 5-O-(1-carboxyvinyl)-transferase | 3-phosphoshikimate + phosphoenolpyruvate <-> 5-O-(1-carboxylatovinyl)-3-phosphonatoshikimate + phosphate | intracellular | 2.5.1.19 | Clocel_0335 or Clocel_3000 or MetaCyc_GIXD_3083_MONOMER or MetaCyc_GIXD_372_MONOMER | -
Chorismate pyruvate-lyase (amino-accepting) | H(+) + anthranilate + pyruvate + L-glutamate <-> chorismate(2-) + L-glutamine zwitterion | intracellular | 4.1.3.27 | Clocel_2158 or MetaCyc_GIXD_2223_MONOMER | -
Chorismate pyruvatemutase | chorismate(2-) <-> prephenate | intracellular | 5.4.99.5 | Clocel_0333 or MetaCyc_GIXD_447_MONOMER | -
L-Phenylalanine:oxygen oxidoreductase (deaminating) | H2O + dioxygen + L-phenylalanine <-> NH4(+) + keto-phenylpyruvate + hydrogen peroxide | intracellular | 1.4.3.2 | Clocel_1948 or Clocel_2059 or Clocel_3179 or Clocel_3812 | -
L-Tyrosine:oxygen oxidoreductase (deaminating) | H(+) + H2O + dioxygen + L-tyrosine zwitterion <-> H(+) + NH4(+) + 3-(4-hydroxyphenyl)pyruvate + hydrogen peroxide | intracellular | 1.4.3.2 | Clocel_1948 or Clocel_2059 or Clocel_3179 or Clocel_3812 | -
L-tyrosine:pyruvate aminotransferase | pyruvate + L-tyrosine zwitterion <-> 3-(4-hydroxyphenyl)pyruvate + L-alanine zwitterion | intracellular | 2.6.1.58 | Clocel_1948 or Clocel_2059 or Clocel_3179 or Clocel_3812 | -
L-phenylalanine:pyruvate aminotransferase | pyruvate + L-phenylalanine <-> keto-phenylpyruvate + L-alanine zwitterion | intracellular | 2.6.1.58 | Clocel_1948 or Clocel_2059 or Clocel_3179 or Clocel_3812 | -
L-Phenylalanine:2-oxoglutarate aminotransferase | 2-oxoglutarate + L-phenylalanine <-> keto-phenylpyruvate + L-glutamate | intracellular | 2.6.1.1, 2.6.1.24, 2.6.1.42, 2.6.1.5, 2.6.1.57, 2.6.1.58, 2.6.1.60, 2.6.1.7, 2.6.1.9 | Clocel_3179 or Clocel_1948 or Clocel_2059 or Clocel_3812 | -
L-serine hydro-lyase (adding indole; L-tryptophan-forming) | H2O + L-tryptophan zwitterion <-> indole + L-serine | intracellular | 4.2.1.122, 4.2.1.20 | Clocel_2160 or Clocel_2504 or Clocel_2159 or MetaCyc_GIXD_2225_MONOMER or MetaCyc_GIXD_2224_MONOMER or MetaCyc_GIXD_2571_MONOMER | -
Phosphoenolpyruvate:D-erythrose-4-phosphate C-(1-carboxyvinyl)transferase (phosphate hydrolysing, 2-carboxy-2-oxoethyl-forming) | H2O + D-erythrose 4-phosphate(2-) + phosphoenolpyruvate <-> 7-phospho-2-dehydro-3-deoxy-D-arabino-heptonate + phosphate | intracellular | 2.5.1.54, 4.1.2.15 | Clocel_0337 or Clocel_1300 or MetaCyc_GIXD_374_MONOMER or MetaCyc_GIXD_1338_MONOMER | -
2-Dehydro-3-deoxy-D-arabino-heptonate 7-phosphate phosphate-lyase (cyclyzing) | (-)-3-dehydroquinate + phosphate <-> 7-phospho-2-dehydro-3-deoxy-D-arabino-heptonate | intracellular | 4.2.3.4, 4.6.1.3 | Clocel_2693 or MetaCyc_GIXD_2760_MONOMER | -
N-(5-Phospho-D-ribosyl)anthranilate:pyrophosphate phosphoribosyl-transferase | anthranilate + 5-phosphoribosyl diphosphate <-> diphosphate(3-) + N-(5-phosphonato-beta-D-ribosyl)anthranilate | intracellular | 2.4.2.18 | Clocel_2163 or MetaCyc_GIXD_2228_MONOMER | -
N-(5-Phospho-beta-D-ribosyl)anthranilate ketol-isomerase | N-(5-phosphonato-beta-D-ribosyl)anthranilate <-> 1-(2-carboxylatophenylamino)-1-deoxy-D-ribulose 5-phosphate(3-) | intracellular | 5.3.1.24 | Clocel_2161 or MetaCyc_GIXD_2226_MONOMER | -
3-Dehydroquinate hydro-lyase | H2O + 3-Dehydroshikimate <-> (-)-3-dehydroquinate | intracellular | 4.2.1.10 | Clocel_0079 or MetaCyc_GIXD_104_MONOMER | -

Genes: Clocel_2159, Clocel_2160, Clocel_2504, MetaCyc_GIXD_2225_MONOMER, MetaCyc_GIXD_2224_MONOMER, MetaCyc_GIXD_2571_MONOMER, Clocel_1948, Clocel_2059, Clocel_3812, Clocel_3179, MetaCyc_GIXD_4324_MONOMER, Clocel_0337, Clocel_1300, MetaCyc_GIXD_374_MONOMER, MetaCyc_GIXD_1338_MONOMER, Clocel_0334, MetaCyc_GIXD_103_MONOMER, MetaCyc_GIXD_371_MONOMER, Clocel_2162, MetaCyc_GIXD_2227_MONOMER, Clocel_2161, MetaCyc_GIXD_2226_MONOMER, Clocel_2163, MetaCyc_GIXD_2228_MONOMER, Clocel_2158, MetaCyc_GIXD_2223_MONOMER, Clocel_0333, MetaCyc_GIXD_447_MONOMER, MetaCyc_GIXD_370_MONOMER, Clocel_0336, MetaCyc_GIXD_373_MONOMER, Clocel_0335, Clocel_3000, MetaCyc_GIXD_3083_MONOMER, MetaCyc_GIXD_372_MONOMER, Clocel_0332, MetaCyc_GIXD_1466_MONOMER, MetaCyc_GIXD_369_MONOMER, Clocel_1279, MetaCyc_GIXD_1317_MONOMER, Clocel_0079, MetaCyc_GIXD_104_MONOMER, Clocel_2693, MetaCyc_GIXD_2760_MONOMER